A KEGG organism pathway
Organism: Methanosarcina thermophila CHTI-55 (Prokaryotes > Archaea > Methanobacteriota > Methanosarcina)
Projected from a reference pathway through KEGG orthologs, so not all of it need apply to this organism.

## Reaction sequence 1
1) GTP => (8S)-3',8-Cyclo-7,8-dihydroguanosine 5'-triphosphate. GTP + S-Adenosyl-L-methionine + Reduced acceptor <=> (8S)-3',8-Cyclo-7,8-dihydroguanosine 5'-triphosphate + 5'-Deoxyadenosine + L-Methionine + Acceptor (R09394, EC 4.1.99.22). Catalysed by GTP 3',8-cyclase: MSTHC_2515, MSTHC_1393.
2) (8S)-3',8-Cyclo-7,8-dihydroguanosine 5'-triphosphate => Precursor Z. (8S)-3',8-Cyclo-7,8-dihydroguanosine 5'-triphosphate + H2O <=> Precursor Z + Diphosphate (R11372, EC 4.6.1.17). Catalysed by cyclic pyranopterin monophosphate synthase: MSTHC_0817.
3) Precursor Z => Molybdopterin. Precursor Z + 2 Thiocarboxy-[sulfur-carrier protein] <=> Molybdopterin + 2 Sulfur-carrier protein (R09395, EC 2.8.1.12). Catalysed by molybdopterin synthase catalytic subunit: MSTHC_0557.
4) Molybdopterin => Adenylated molybdopterin. ATP + Molybdopterin <=> Diphosphate + Adenylated molybdopterin (R09726, EC 2.7.7.75). Catalysed by molybdopterin adenylyltransferase: MSTHC_1328.
5) Adenylated molybdopterin => Molybdoenzyme molybdenum cofactor. Adenylated molybdopterin + Molybdate <=> Molybdoenzyme molybdenum cofactor + AMP + H2O (R09735, EC 2.10.1.1). Catalysed by molybdopterin molybdotransferase: MSTHC_1511, MSTHC_1836.

## Further reactions
7,8-Dihydroneopterin => 6-(Hydroxymethyl)-7,8-dihydropterin. 7,8-Dihydroneopterin <=> Glycolaldehyde + 6-(Hydroxymethyl)-7,8-dihydropterin (R03504, EC 4.1.2.25). Catalysed by dihydroneopterin aldolase: MSTHC_1382.
6-(Hydroxymethyl)-7,8-dihydropterin => 6-Hydroxymethyl-7,8-dihydropterin diphosphate. ATP + 6-(Hydroxymethyl)-7,8-dihydropterin <=> AMP + 6-Hydroxymethyl-7,8-dihydropterin diphosphate (R03503, EC 2.7.6.3). Catalysed by 2-amino-4-hydroxy-6-hydroxymethyldihydropteridine diphosphokinase: MSTHC_2517.
6-(Hydroxymethyl)-7,8-dihydropterin => Dihydropteroate. 6-(Hydroxymethyl)-7,8-dihydropterin + 4-Aminobenzoate <=> Dihydropteroate + H2O (R03066, EC 2.5.1.15). Catalysed by dihydropteroate synthase: MSTHC_2219.
6-Hydroxymethyl-7,8-dihydropterin diphosphate => Dihydropteroate. 6-Hydroxymethyl-7,8-dihydropterin diphosphate + 4-Aminobenzoate <=> Diphosphate + Dihydropteroate (R03067, EC 2.5.1.15). Catalysed by dihydropteroate synthase: MSTHC_2219.
7,8-Dihydroneopterin 3'-triphosphate => 6-Carboxy-5,6,7,8-tetrahydropterin. 7,8-Dihydroneopterin 3'-triphosphate + H2O <=> 6-Carboxy-5,6,7,8-tetrahydropterin + Acetaldehyde + Triphosphate (R09959, EC 4.1.2.50). Catalysed by 6-pyruvoyltetrahydropterin/6-carboxytetrahydropterin synthase: MSTHC_0988.
6-Carboxy-5,6,7,8-tetrahydropterin => 7-Carboxy-7-carbaguanine. 6-Carboxy-5,6,7,8-tetrahydropterin <=> 7-Carboxy-7-carbaguanine + Ammonia (R10002, EC 4.3.99.3). Catalysed by 7-carboxy-7-deazaguanine synthase: MSTHC_0987.
7-Carboxy-7-carbaguanine => 7-Cyano-7-carbaguanine. 2 ATP + Ammonia + 7-Carboxy-7-carbaguanine <=> 2 AMP + 2 Diphosphate + 7-Cyano-7-carbaguanine (R09978, EC 6.3.4.20). Catalysed by 7-cyano-7-deazaguanine synthase: MSTHC_0985.
7,8-Dihydroneopterin 3'-triphosphate => 6-Pyruvoyltetrahydropterin. 7,8-Dihydroneopterin 3'-triphosphate <=> 6-Pyruvoyltetrahydropterin + Triphosphate (R04286, EC 4.2.3.12). Catalysed by 6-pyruvoyltetrahydropterin/6-carboxytetrahydropterin synthase: MSTHC_0988.
GTP => 7,8-Dihydroneopterin 2',3'-cyclic phosphate. GTP + H2O <=> 7,8-Dihydroneopterin 2',3'-cyclic phosphate + Formate + Diphosphate (R10348, EC 3.5.4.39). Catalysed by GTP cyclohydrolase IV: MSTHC_1631.
4-(beta-D-Ribofuranosyl)aniline 5'-phosphate + 6-Hydroxymethyl-7,8-dihydropterin diphosphate => N-[(7,8-Dihydropterin-6-yl)methyl]-4-(beta-D-ribofuranosyl)aniline 5'-phosphate. 6-Hydroxymethyl-7,8-dihydropterin diphosphate + 4-(beta-D-Ribofuranosyl)aniline 5'-phosphate <=> N-[(7,8-Dihydropterin-6-yl)methyl]-4-(beta-D-ribofuranosyl)aniline 5'-phosphate + Diphosphate (R10339, EC 2.5.1.105). Catalysed by 7,8-dihydropterin-6-yl-methyl-4-(beta-D-ribofuranosyl)aminobenzene 5'-phosphate synthase: MSTHC_1550.
Molybdoenzyme molybdenum cofactor => Guanylyl molybdenum cofactor. Molybdoenzyme molybdenum cofactor + GTP <=> Guanylyl molybdenum cofactor + Diphosphate (R11581, EC 2.7.7.77). Catalysed by molybdenum cofactor guanylyltransferase: MSTHC_0558.
5,6,7,8-Tetrahydromethanopterin => Tetrahydrosarcinapterin. ATP + 5,6,7,8-Tetrahydromethanopterin + L-Glutamate <=> ADP + Orthophosphate + Tetrahydrosarcinapterin (R09594, EC 6.3.2.33). Catalysed by tetrahydromethanopterin:alpha-L-glutamate ligase: MSTHC_0590.
7,8-Dihydromethanopterin => 5,6,7,8-Tetrahydromethanopterin. 5,6,7,8-Tetrahydromethanopterin + Acceptor <=> 7,8-Dihydromethanopterin + Reduced acceptor (R10802, EC 1.5.99.15). Catalysed by dihydromethanopterin reductase (acceptor): MSTHC_1028.
5-Phospho-alpha-D-ribose 1-diphosphate + 4-Hydroxybenzoate => 4-(beta-D-Ribofuranosyl)phenol 5'-phosphate. 5-Phospho-alpha-D-ribose 1-diphosphate + 4-Hydroxybenzoate <=> 4-(beta-D-Ribofuranosyl)phenol 5'-phosphate + CO2 + Diphosphate (R11102, EC 2.4.2.54). Catalysed by beta-ribofuranosylaminobenzene 5'-phosphate synthase: MSTHC_1111, MSTHC_1774.

## Compounds on the reference map, across all species
GTP; Tetrahydrofolate; 5-Phospho-alpha-D-ribose 1-diphosphate; 4-Hydroxybenzoate; Chorismate; Glycolaldehyde; Dihydrobiopterin; Tetrahydrobiopterin; Dihydrofolate; Folate; 4-Aminobenzoate; Sepiapterin; Dihydropteroate; 5,6,7,8-Tetrahydromethanopterin; 6-(Hydroxymethyl)-7,8-dihydropterin; 2,5-Diamino-6-(5-phospho-D-ribosylamino)pyrimidin-4(3H)-one; Pyrimidodiazepine; 7,8-Dihydrobiopterin; THF-polyglutamate; 6-Pyruvoyltetrahydropterin; 6-Lactoyl-5,6,7,8-tetrahydropterin; 6-Hydroxymethyl-7,8-dihydropterin diphosphate; 7,8-Dihydroneopterin; 7,8-Dihydroneopterin 3'-triphosphate; Formamidopyrimidine nucleoside triphosphate; 2,5-Diaminopyrimidine nucleoside triphosphate; Molybdopterin; Dihydroneopterin phosphate; Neopterin; 7,8-Dihydromethanopterin; 2,5-Diamino-6-(5'-triphosphoryl-3',4'-trihydroxy-2'-oxopentyl)-amino-4-oxopyrimidine; Biopterin; THF-L-glutamate; 4-Amino-4-deoxychorismate; 4a-Hydroxytetrahydrobiopterin; 7-Cyano-7-carbaguanine; 7-Aminomethyl-7-carbaguanine; Molybdoenzyme molybdenum cofactor; Precursor Z; Tetrahydrosarcinapterin; Adenylated molybdopterin; Guanylyl molybdenum cofactor; 6-Carboxy-5,6,7,8-tetrahydropterin; 7-Carboxy-7-carbaguanine; L-threo-Tetrahydrobiopterin; 4-(beta-D-Ribofuranosyl)aniline 5'-phosphate; N-[(7,8-Dihydropterin-6-yl)methyl]-4-(beta-D-ribofuranosyl)aniline 5'-phosphate; 7,8-Dihydroneopterin 2'-phosphate; 7,8-Dihydroneopterin 2',3'-cyclic phosphate; 5,6,7,8-Tetrahydromonapterin; 7,8-Dihydromonapterin; 7,8-Dihydroxanthopterin; 7,8-Dihydromonapterin 3'-triphosphate; 4-(beta-D-Ribofuranosyl)phenol 5'-phosphate; (8S)-3',8-Cyclo-7,8-dihydroguanosine 5'-triphosphate; Cytidylyl molybdenum cofactor; Thio-molybdenum cofactor; 6-(1'-Hydroxy-2'-oxopropyl)-tetrahydropterin

Name of this pathway: Folate biosynthesis - Methanosarcina thermophila CHTI-55
KEGG pathway mthe00790
Class: Metabolism > Metabolism of cofactors and vitamins

## Modules complete in this genome
Molybdenum cofactor biosynthesis, GTP => molybdenum cofactor (M00880)

## Related pathways
Purine metabolism; Phenylalanine, tyrosine and tryptophan biosynthesis; One carbon pool by folate; Methane metabolism
